One subsystem of 525284.18 (emmamglass/Gardnerella_Pangenome), a genome-scale metabolic model of Gardnerella vaginalis ATCC 14019: 7 reactions and 4 genes.
The model file names no subsystems; reactions are grouped by the subsystem or pathway that their identifiers have in BiGG, VMH, KEGG or MetaCyc, so a group may be only a fragment of its pathway.
Gene identifiers with a prefix, such as gvg:HMPREF0421_20325, appear to be sequence matches in KEGG and can belong to other species.

1. Tyrosine Transaminase, EC 2.6.1.1, 2.6.1.5, 2.6.1.57
   L-Tyrosine + 2-Oxoglutarate <=> p-hydroxyphenylpyruvate + L-Glutamate  (cytosol)
   Genes: gvg:HMPREF0421_20325 or gvg:HMPREF0421_21299

2. rxn04673, EC 2.5.1.-
   1-4-Dihydroxy-2-naphthoate + Phytyl diphosphate => Demethylphylloquinone + CO2 + PPi + 2 H+  (cytosol)
   Genes: gvg:HMPREF0421_20560

3. rxn04674, EC 2.1.1.163
   S-Adenosyl-L-methionine + Demethylphylloquinone => Vitamin K1 + S-Adenosyl-homocysteine + H+  (cytosol)
   Genes: mbar:MSBR2_2594

4. R08774, EC 2.1.1.201
   2-Polyprenyl-6-methoxy-1,4-benzoquinone + S-Adenosyl-L-methionine <=> 2-Polyprenyl-3-methyl-6-methoxy-1,4-benzoquinone + S-Adenosyl-homocysteine + H+  (cytosol)
   Genes: mbar:MSBR2_2594

5. S-Adenosyl-L-Methione:Demethylmenaquinone Methyltransferase, EC 2.1.1.163
   S-Adenosyl-L-methionine + 2dmmq7 <=> mql7 + S-Adenosyl-homocysteine + H+  (cytosol)
   Genes: mbar:MSBR2_2594

6. S-adenosyl-L-methione:demethylmenaquinol methyltransferase, EC 2.1.1.163
   Demethylmenaquinol + S-Adenosyl-L-methionine <=> Menaquinol + S-Adenosyl-homocysteine + H+  (cytosol)
   Genes: mbar:MSBR2_2594

7. rxn03397_c, EC 2.1.1.201
   2-Octaprenyl-6-methoxy-1,4-benzoquinone + S-Adenosyl-L-methionine => 2-Octaprenyl-3-methyl-6-methoxy-1,4-benzoquinone + S-Adenosyl-homocysteine + H+  (cytosol)
   Genes: mbar:MSBR2_2594

Genes: gvg:HMPREF0421_20325, gvg:HMPREF0421_21299, gvg:HMPREF0421_20560, mbar:MSBR2_2594

Subsystem: Ubiquinone and other terpenoid-quinone biosynthesis